A KEGG organism pathway
Organism: Wolinella succinogenes (Prokaryotes > Bacteria > Campylobacterota > Wolinella)
The steps and any description are KEGG's general ones. This genome's genes are matched to them by orthology.

Reaction sequence 1
1. Pyruvate => (S)-2-Acetolactate. (S)-2-Acetolactate + CO2 <=> 2 Pyruvate (R00226, EC 2.2.1.6). Catalysed by acetolactate synthase I/II/III large subunit: ILVI (WS0103); acetolactate synthase I/III small subunit: ILVH (WS0102).
2. (S)-2-Acetolactate <=> 3-Hydroxy-3-methyl-2-oxobutanoic acid (R05071, EC 1.1.1.86). Catalysed by ketol-acid reductoisomerase: ilvC (WS1878).
3. 3-Hydroxy-3-methyl-2-oxobutanoic acid => (R)-2,3-Dihydroxy-3-methylbutanoate. (R)-2,3-Dihydroxy-3-methylbutanoate + NADP+ <=> 3-Hydroxy-3-methyl-2-oxobutanoic acid + NADPH + H+ (R04440, EC 1.1.1.86). Catalysed by ketol-acid reductoisomerase: ilvC.
  Alternative to steps 2-3: (S)-2-Acetolactate => (R)-2,3-Dihydroxy-3-methylbutanoate. (R)-2,3-Dihydroxy-3-methylbutanoate + NADP+ <=> (S)-2-Acetolactate + NADPH + H+ (R04439, EC 1.1.1.86). Catalysed by ketol-acid reductoisomerase: ilvC.
4. (R)-2,3-Dihydroxy-3-methylbutanoate => 3-Methyl-2-oxobutanoic acid. (R)-2,3-Dihydroxy-3-methylbutanoate <=> 3-Methyl-2-oxobutanoic acid + H2O (R04441, EC 4.2.1.9). Catalysed by dihydroxy-acid dehydratase: ILVD (WS0130).
5. 3-Methyl-2-oxobutanoic acid <=> L-Valine. L-Valine + 2-Oxoglutarate <=> 3-Methyl-2-oxobutanoic acid + L-Glutamate (R01214, EC 2.6.1.42). Catalysed by branched-chain amino acid aminotransferase: ILVE (WS0092).
6. New starting compound: 2-Oxobutanoate => (S)-2-Aceto-2-hydroxybutanoate. Pyruvate + 2-Oxobutanoate <=> (S)-2-Aceto-2-hydroxybutanoate + CO2 (R08648, EC 2.2.1.6). Catalysed by acetolactate synthase I/II/III large subunit: ILVI; acetolactate synthase I/III small subunit: ILVH.
7. (S)-2-Aceto-2-hydroxybutanoate <=> (R)-3-Hydroxy-3-methyl-2-oxopentanoate (R05069, EC 1.1.1.86). Catalysed by ketol-acid reductoisomerase: ilvC.
8. (R)-3-Hydroxy-3-methyl-2-oxopentanoate => (R)-2,3-Dihydroxy-3-methylpentanoate. (R)-2,3-Dihydroxy-3-methylpentanoate + NADP+ <=> (R)-3-Hydroxy-3-methyl-2-oxopentanoate + NADPH + H+ (R05068, EC 1.1.1.86). Catalysed by ketol-acid reductoisomerase: ilvC.
9. (R)-2,3-Dihydroxy-3-methylpentanoate => (S)-3-Methyl-2-oxopentanoic acid. (R)-2,3-Dihydroxy-3-methylpentanoate <=> (S)-3-Methyl-2-oxopentanoic acid + H2O (R05070, EC 4.2.1.9). Catalysed by dihydroxy-acid dehydratase: ILVD.
10. (S)-3-Methyl-2-oxopentanoic acid <=> L-Isoleucine. L-Isoleucine + 2-Oxoglutarate <=> (S)-3-Methyl-2-oxopentanoic acid + L-Glutamate (R02199, EC 2.6.1.42). Catalysed by branched-chain amino acid aminotransferase: ILVE.

Reaction sequence 2
1. L-Aspartate => 4-Phospho-L-aspartate. ATP + L-Aspartate <=> ADP + 4-Phospho-L-aspartate (R00480, EC 2.7.2.4). Catalysed by aspartate kinase: LYSC (WS1729).
2. 4-Phospho-L-aspartate => L-Aspartate 4-semialdehyde. L-Aspartate 4-semialdehyde + Orthophosphate + NADP+ <=> 4-Phospho-L-aspartate + NADPH + H+ (R02291, EC 1.2.1.11). Catalysed by aspartate-semialdehyde dehydrogenase: WS0368.
3. L-Aspartate 4-semialdehyde => (2S,4S)-4-Hydroxy-2,3,4,5-tetrahydrodipicolinate. L-Aspartate 4-semialdehyde + Pyruvate <=> (2S,4S)-4-Hydroxy-2,3,4,5-tetrahydrodipicolinate + H2O (R10147, EC 4.3.3.7). Catalysed by 4-hydroxy-tetrahydrodipicolinate synthase: DAPA (WS2221).
4. (2S,4S)-4-Hydroxy-2,3,4,5-tetrahydrodipicolinate => 2,3,4,5-Tetrahydrodipicolinate. 2,3,4,5-Tetrahydrodipicolinate + NAD+ + H2O <=> (2S,4S)-4-Hydroxy-2,3,4,5-tetrahydrodipicolinate + NADH + H+ (R04198, EC 1.17.1.8). Catalysed by 4-hydroxy-tetrahydrodipicolinate reductase: dapB (WS0455). Alternatively: 2,3,4,5-Tetrahydrodipicolinate + NADP+ + H2O <=> (2S,4S)-4-Hydroxy-2,3,4,5-tetrahydrodipicolinate + NADPH + H+ (R04199, EC 1.17.1.8). Catalysed by 4-hydroxy-tetrahydrodipicolinate reductase: dapB.
5. 2,3,4,5-Tetrahydrodipicolinate => N-Succinyl-2-L-amino-6-oxoheptanedioate. Succinyl-CoA + 2,3,4,5-Tetrahydrodipicolinate + H2O <=> CoA + N-Succinyl-2-L-amino-6-oxoheptanedioate (R04365, EC 2.3.1.117). Catalysed by 2,3,4,5-tetrahydropyridine-2,6-dicarboxylate N-succinyltransferase: cysE (WS0161), DAPD (WS0786).
6. N-Succinyl-2-L-amino-6-oxoheptanedioate => N-Succinyl-LL-2,6-diaminoheptanedioate. N-Succinyl-LL-2,6-diaminoheptanedioate + 2-Oxoglutarate <=> N-Succinyl-2-L-amino-6-oxoheptanedioate + L-Glutamate (R04475, EC 2.6.1.17). Catalysed by acetylornithine/N-succinyldiaminopimelate aminotransferase: argD (WS0302).
7. N-Succinyl-LL-2,6-diaminoheptanedioate => LL-2,6-Diaminoheptanedioate. N-Succinyl-LL-2,6-diaminoheptanedioate + H2O <=> Succinate + LL-2,6-Diaminoheptanedioate (R02734, EC 3.5.1.18). Catalysed by succinyl-diaminopimelate desuccinylase: WS0588.
8. LL-2,6-Diaminoheptanedioate <=> meso-2,6-Diaminoheptanedioate (R02735, EC 5.1.1.7). Catalysed by diaminopimelate epimerase: DAPF (WS2150).
9. meso-2,6-Diaminoheptanedioate => L-Lysine. meso-2,6-Diaminoheptanedioate <=> L-Lysine + CO2 (R00451, EC 4.1.1.20). Catalysed by diaminopimelate decarboxylase: lysA (WS0333).

Reaction sequence 3
1. 5-Phospho-alpha-D-ribose 1-diphosphate => 1-(5-Phospho-D-ribosyl)-ATP. 1-(5-Phospho-D-ribosyl)-ATP + Diphosphate <=> ATP + 5-Phospho-alpha-D-ribose 1-diphosphate (R01071, EC 2.4.2.17). Catalysed by ATP phosphoribosyltransferase: hisG (WS0804).
2. 1-(5-Phospho-D-ribosyl)-ATP => Phosphoribosyl-AMP. 1-(5-Phospho-D-ribosyl)-ATP + H2O <=> Phosphoribosyl-AMP + Diphosphate (R04035, EC 3.6.1.31). Catalysed by phosphoribosyl-AMP cyclohydrolase / phosphoribosyl-ATP pyrophosphohydrolase: WS0090.
3. Phosphoribosyl-AMP => 5-(5-Phospho-D-ribosylaminoformimino)-1-(5-phosphoribosyl)-imidazole-4-carboxamide. Phosphoribosyl-AMP + H2O <=> 5-(5-Phospho-D-ribosylaminoformimino)-1-(5-phosphoribosyl)-imidazole-4-carboxamide (R04037, EC 3.5.4.19). Catalysed by phosphoribosyl-AMP cyclohydrolase / phosphoribosyl-ATP pyrophosphohydrolase: WS0090.
4. 5-(5-Phospho-D-ribosylaminoformimino)-1-(5-phosphoribosyl)-imidazole-4-carboxamide <=> N-(5'-Phospho-D-1'-ribulosylformimino)-5-amino-1-(5''-phospho-D-ribosyl)-4-imidazolecarboxamide (R04640, EC 5.3.1.16). Catalysed by phosphoribosylformimino-5-aminoimidazole carboxamide ribotide isomerase: hisA (WS0618).
5. N-(5'-Phospho-D-1'-ribulosylformimino)-5-amino-1-(5''-phospho-D-ribosyl)-4-imidazolecarboxamide => D-erythro-1-(Imidazol-4-yl)glycerol 3-phosphate. N-(5'-Phospho-D-1'-ribulosylformimino)-5-amino-1-(5''-phospho-D-ribosyl)-4-imidazolecarboxamide + L-Glutamine <=> D-erythro-1-(Imidazol-4-yl)glycerol 3-phosphate + 1-(5'-Phosphoribosyl)-5-amino-4-imidazolecarboxamide + L-Glutamate (R04558, EC 4.3.2.10). Catalysed by imidazole glycerol-phosphate synthase subunit HisF: HISF (WS0064); imidazole glycerol-phosphate synthase subunit HisH: WS0617.
6. D-erythro-1-(Imidazol-4-yl)glycerol 3-phosphate => 3-(Imidazol-4-yl)-2-oxopropyl phosphate. D-erythro-1-(Imidazol-4-yl)glycerol 3-phosphate <=> 3-(Imidazol-4-yl)-2-oxopropyl phosphate + H2O (R03457, EC 4.2.1.19). Catalysed by imidazoleglycerol-phosphate dehydratase: hisB (WS2070).
7. 3-(Imidazol-4-yl)-2-oxopropyl phosphate => L-Histidinol phosphate. L-Histidinol phosphate + 2-Oxoglutarate <=> 3-(Imidazol-4-yl)-2-oxopropyl phosphate + L-Glutamate (R03243, EC 2.6.1.9). Catalysed by histidinol-phosphate aminotransferase: HISC (WS2000).
8. L-Histidinol phosphate => L-Histidinol. L-Histidinol phosphate + H2O <=> L-Histidinol + Orthophosphate (R03013, EC 3.1.3.15). Catalysed by histidinol-phosphatase (PHP family): WS0471.
9. L-Histidinol => L-Histidinal. L-Histidinol + NAD+ <=> L-Histidinal + NADH + H+ (R03012, EC 1.1.1.23). Catalysed by histidinol dehydrogenase: HISD (WS1587).
10. L-Histidinal => L-Histidine. L-Histidinal + H2O + NAD+ <=> L-Histidine + NADH + H+ (R01163, EC 1.1.1.23). Catalysed by histidinol dehydrogenase: HISD.

Reaction sequence 4
1. Phosphoenolpyruvate + D-Erythrose 4-phosphate => 2-Dehydro-3-deoxy-D-arabino-heptonate 7-phosphate. Phosphoenolpyruvate + D-Erythrose 4-phosphate + H2O <=> 2-Dehydro-3-deoxy-D-arabino-heptonate 7-phosphate + Orthophosphate (R01826, EC 2.5.1.54). Catalysed by 3-deoxy-7-phosphoheptulonate synthase: WS1452.
2. 2-Dehydro-3-deoxy-D-arabino-heptonate 7-phosphate => 3-Dehydroquinate. 2-Dehydro-3-deoxy-D-arabino-heptonate 7-phosphate <=> 3-Dehydroquinate + Orthophosphate (R03083, EC 4.2.3.4). Catalysed by 3-dehydroquinate synthase: AROB (WS1517).
3. 3-Dehydroquinate => 3-Dehydroshikimate. 3-Dehydroquinate <=> 3-Dehydroshikimate + H2O (R03084, EC 4.2.1.10). Catalysed by 3-dehydroquinate dehydratase II: AROQ (WS1645).
4. 3-Dehydroshikimate => Shikimate. Shikimate + NADP+ <=> 3-Dehydroshikimate + NADPH + H+ (R02413, EC 1.1.1.25). Catalysed by shikimate dehydrogenase: AROE (WS2168).
5. Shikimate => Shikimate 3-phosphate. ATP + Shikimate <=> ADP + Shikimate 3-phosphate (R02412, EC 2.7.1.71). Catalysed by shikimate kinase: AROK (WS1497).
6. Shikimate 3-phosphate => 5-O-(1-Carboxyvinyl)-3-phosphoshikimate. Phosphoenolpyruvate + Shikimate 3-phosphate <=> Orthophosphate + 5-O-(1-Carboxyvinyl)-3-phosphoshikimate (R03460, EC 2.5.1.19). Catalysed by 3-phosphoshikimate 1-carboxyvinyltransferase: WS1309.
7. 5-O-(1-Carboxyvinyl)-3-phosphoshikimate => Chorismate. 5-O-(1-Carboxyvinyl)-3-phosphoshikimate <=> Chorismate + Orthophosphate (R01714, EC 4.2.3.5). Catalysed by chorismate synthase: aroC (WS1897).

Reaction sequence 5
1. Chorismate => Anthranilate. Chorismate + Ammonia <=> Anthranilate + Pyruvate + H2O (R00985, EC 4.1.3.27). Catalysed by anthranilate synthase component I: CAC3163 (WS0088); anthranilate synthase component II: WS2172. Alternatively: Chorismate + L-Glutamine <=> Anthranilate + Pyruvate + L-Glutamate (R00986, EC 4.1.3.27). Catalysed by anthranilate synthase component I: CAC3163; anthranilate synthase component II: WS2172.
2. Anthranilate => N-(5-Phospho-D-ribosyl)anthranilate. N-(5-Phospho-D-ribosyl)anthranilate + Diphosphate <=> Anthranilate + 5-Phospho-alpha-D-ribose 1-diphosphate (R01073, EC 2.4.2.18). Catalysed by anthranilate phosphoribosyltransferase: WS2097.
3. N-(5-Phospho-D-ribosyl)anthranilate <=> 1-(2-Carboxyphenylamino)-1-deoxy-D-ribulose 5-phosphate (R03509, EC 5.3.1.24). Catalysed by phosphoribosylanthranilate isomerase: TRPF (WS0220).
4. 1-(2-Carboxyphenylamino)-1-deoxy-D-ribulose 5-phosphate => Indoleglycerol phosphate. 1-(2-Carboxyphenylamino)-1-deoxy-D-ribulose 5-phosphate <=> Indoleglycerol phosphate + CO2 + H2O (R03508, EC 4.1.1.48). Catalysed by indole-3-glycerol phosphate synthase: TRPC (WS1912).
5. Indoleglycerol phosphate => L-Tryptophan. L-Serine + Indoleglycerol phosphate <=> L-Tryptophan + D-Glyceraldehyde 3-phosphate + H2O (R02722, EC 4.2.1.20). Catalysed by tryptophan synthase alpha chain: TRPA (WS1827); tryptophan synthase beta chain: trpB (WS0719), WS1351.

Reaction sequence 6
1. L-Aspartate => 4-Phospho-L-aspartate. Reaction R00480 (LYSC), as in step 1 of reaction sequence 2.
2. 4-Phospho-L-aspartate => L-Aspartate 4-semialdehyde. Reaction R02291 (WS0368), as in step 2 of reaction sequence 2.
3. L-Aspartate 4-semialdehyde => L-Homoserine. L-Homoserine + NAD+ <=> L-Aspartate 4-semialdehyde + NADH + H+ (R01773, EC 1.1.1.3). Catalysed by homoserine dehydrogenase: HOM (WS0450). Alternatively: L-Homoserine + NADP+ <=> L-Aspartate 4-semialdehyde + NADPH + H+ (R01775, EC 1.1.1.3). Catalysed by homoserine dehydrogenase: HOM.
4. L-Homoserine => O-Phospho-L-homoserine. ATP + L-Homoserine <=> ADP + O-Phospho-L-homoserine (R01771, EC 2.7.1.39). Catalysed by homoserine kinase: WS2015.
5. O-Phospho-L-homoserine => L-Threonine. O-Phospho-L-homoserine + H2O <=> L-Threonine + Orthophosphate (R01466, EC 4.2.3.1). Catalysed by threonine synthase: THRC (WS2110).

Reaction sequence 7
1. L-Glutamate => N-Acetyl-L-glutamate. Acetyl-CoA + L-Glutamate <=> CoA + N-Acetyl-L-glutamate (R00259, EC 2.3.1.1). Catalysed by amino-acid N-acetyltransferase: WS2064; glutamate N-acetyltransferase / amino-acid N-acetyltransferase: ARGJ (WS0330).
2. N-Acetyl-L-glutamate => N-Acetyl-L-glutamate 5-phosphate. ATP + N-Acetyl-L-glutamate <=> ADP + N-Acetyl-L-glutamate 5-phosphate (R02649, EC 2.7.2.8). Catalysed by acetylglutamate kinase: ARGB (WS2140).
3. N-Acetyl-L-glutamate 5-phosphate => N-Acetyl-L-glutamate 5-semialdehyde. N-Acetyl-L-glutamate 5-semialdehyde + Orthophosphate + NADP+ <=> N-Acetyl-L-glutamate 5-phosphate + NADPH + H+ (R03443, EC 1.2.1.38). Catalysed by N-acetyl-gamma-glutamyl-phosphate reductase: ARGC (WS2086).
4. N-Acetyl-L-glutamate 5-semialdehyde => N-Acetylornithine. N-Acetylornithine + 2-Oxoglutarate <=> N-Acetyl-L-glutamate 5-semialdehyde + L-Glutamate (R02283, EC 2.6.1.11). Catalysed by acetylornithine/N-succinyldiaminopimelate aminotransferase: argD.
5. N-Acetylornithine => L-Ornithine. N-Acetylornithine + L-Glutamate <=> L-Ornithine + N-Acetyl-L-glutamate (R02282, EC 2.3.1.35). Catalysed by glutamate N-acetyltransferase / amino-acid N-acetyltransferase: ARGJ.

Reaction sequence 8
1. D-Fructose 6-phosphate + D-Glyceraldehyde 3-phosphate <=> D-Erythrose 4-phosphate + D-Xylulose 5-phosphate (R01067, EC 2.2.1.1). Catalysed by transketolase: WS0561.
2. D-Erythrose 4-phosphate + D-Fructose 6-phosphate <=> Sedoheptulose 7-phosphate + D-Glyceraldehyde 3-phosphate. Sedoheptulose 7-phosphate + D-Glyceraldehyde 3-phosphate <=> D-Erythrose 4-phosphate + D-Fructose 6-phosphate (R08575, EC 2.2.1.2). Catalysed by transaldolase: WS2080.
3. Sedoheptulose 7-phosphate + D-Glyceraldehyde 3-phosphate <=> D-Ribose 5-phosphate + D-Xylulose 5-phosphate (R01641, EC 2.2.1.1). Catalysed by transketolase: WS0561.
4. D-Xylulose 5-phosphate <=> D-Ribulose 5-phosphate. D-Ribulose 5-phosphate <=> D-Xylulose 5-phosphate (R01529, EC 5.1.3.1). Catalysed by ribulose-phosphate 3-epimerase: REP (WS0219).
5. D-Ribulose 5-phosphate <=> D-Ribose 5-phosphate. D-Ribose 5-phosphate <=> D-Ribulose 5-phosphate (R01056, EC 5.3.1.6). Catalysed by ribose 5-phosphate isomerase B: lacA (WS1348).

Reaction sequence 9
1. Oxaloacetate + Acetyl-CoA => Citrate. Citrate + CoA <=> Acetyl-CoA + H2O + Oxaloacetate (R00351, EC 2.3.3.1). Catalysed by citrate synthase: GLTA (WS1453).
2. Citrate => Isocitrate. Citrate <=> cis-Aconitate + H2O (R01325, EC 4.2.1.3). Catalysed by aconitate hydratase 2 / 2-methylisocitrate dehydratase: ACNB (WS1187). Then: Isocitrate <=> cis-Aconitate + H2O (R01900, EC 4.2.1.3). Catalysed by aconitate hydratase 2 / 2-methylisocitrate dehydratase: ACNB. Alternatively: Citrate <=> Isocitrate (R01324, EC 4.2.1.3). Catalysed by aconitate hydratase 2 / 2-methylisocitrate dehydratase: ACNB.
3. Isocitrate => 2-Oxoglutarate. Isocitrate + NADP+ <=> Oxalosuccinate + NADPH + H+ (R01899, EC 1.1.1.42). Catalysed by isocitrate dehydrogenase: WS1454. Then: Oxalosuccinate <=> 2-Oxoglutarate + CO2 (R00268, EC 1.1.1.42). Catalysed by isocitrate dehydrogenase: WS1454. Alternatively: Isocitrate + NADP+ <=> 2-Oxoglutarate + CO2 + NADPH + H+ (R00267, EC 1.1.1.42). Catalysed by isocitrate dehydrogenase: WS1454.

Reaction sequence 10
1. L-Glutamate => L-Glutamyl 5-phosphate. ATP + L-Glutamate <=> ADP + L-Glutamyl 5-phosphate (R00239, EC 2.7.2.11). Catalysed by glutamate 5-kinase: PROB (WS0506).
2. L-Glutamyl 5-phosphate => L-Glutamate 5-semialdehyde. L-Glutamate 5-semialdehyde + Orthophosphate + NADP+ <=> L-Glutamyl 5-phosphate + NADPH + H+ (R03313, EC 1.2.1.41). Catalysed by glutamate-5-semialdehyde dehydrogenase: proA (WS1300).
3. L-Glutamate 5-semialdehyde => (S)-1-Pyrroline-5-carboxylate. L-Glutamate 5-semialdehyde <=> (S)-1-Pyrroline-5-carboxylate + H2O (R03314). Non-enzymatic.
4. (S)-1-Pyrroline-5-carboxylate => L-Proline. L-Proline + NADP+ <=> (S)-1-Pyrroline-5-carboxylate + NADPH + H+ (R01251, EC 1.5.1.2). Catalysed by pyrroline-5-carboxylate reductase: PROC (WS1975).

Reaction sequence 11
1. Carbamoyl phosphate + L-Ornithine => L-Citrulline. Carbamoyl phosphate + L-Ornithine <=> Orthophosphate + L-Citrulline (R01398, EC 2.1.3.3). Catalysed by ornithine carbamoyltransferase: ARGF (WS1753).
2. L-Citrulline + L-Aspartate => N-(L-Arginino)succinate. ATP + L-Citrulline + L-Aspartate <=> AMP + Diphosphate + N-(L-Arginino)succinate (R01954, EC 6.3.4.5). Catalysed by argininosuccinate synthase: ARGG (WS2164).
3. N-(L-Arginino)succinate => L-Arginine + Fumarate. N-(L-Arginino)succinate <=> Fumarate + L-Arginine (R01086, EC 4.3.2.1). Catalysed by argininosuccinate lyase: argH (WS1218).

Reaction sequence 12
1. L-Serine => O-Acetyl-L-serine. L-Serine + Acetyl-CoA <=> O-Acetyl-L-serine + CoA (R00586, EC 2.3.1.30). Catalysed by serine O-acetyltransferase: CYSE (WS0553).
2. O-Acetyl-L-serine + Hydrogen sulfide => L-Cysteine. O-Acetyl-L-serine + Hydrogen sulfide <=> L-Cysteine + Acetate (R00897, EC 2.5.1.47). Catalysed by cysteine synthase: WS1188.

Reaction sequence 13 (genes listed for only part of it)
1. L-Aspartate => 4-Phospho-L-aspartate. Reaction R00480 (LYSC), as in step 1 of reaction sequence 2.
2. 4-Phospho-L-aspartate => L-Aspartate 4-semialdehyde. Reaction R02291 (WS0368), as in step 2 of reaction sequence 2.
3. L-Aspartate 4-semialdehyde => L-Homoserine. Reaction R01773 (HOM), as in step 3 of reaction sequence 6. Alternatively: Reaction R01775 (HOM), as in step 3 of reaction sequence 6.
4. L-Homoserine => O-Succinyl-L-homoserine. Succinyl-CoA + L-Homoserine <=> CoA + O-Succinyl-L-homoserine (R01777, EC 2.3.1.46). Catalysed by homoserine O-acetyltransferase/O-succinyltransferase: pyrB (WS1893).
5. O-Succinyl-L-homoserine => L-Cystathionine. Reaction R03260. No gene is listed for this step.
6. From the product of step 3: L-Homoserine => O-Phospho-L-homoserine. Reaction R01771 (WS2015), as in step 4 of reaction sequence 6.
7. O-Phospho-L-homoserine => L-Cystathionine. Reaction R13363. No gene is listed for this step.
8. L-Cystathionine => L-Homocysteine. L-Cystathionine + H2O <=> L-Homocysteine + Ammonia + Pyruvate (R01286, EC 4.4.1.13). Catalysed by cysteine-S-conjugate beta-lyase: PATB (WS0402).
9. L-Homocysteine => L-Methionine. 5-Methyltetrahydrofolate + L-Homocysteine <=> Tetrahydrofolate + L-Methionine (R00946, EC 2.1.1.13). Catalysed by 5-methyltetrahydrofolate--homocysteine methyltransferase: WS1234. Alternatively: 5-Methyltetrahydropteroyltri-L-glutamate + L-Homocysteine <=> Tetrahydropteroyltri-L-glutamate + L-Methionine (R04405, EC 2.1.1.14). Catalysed by 5-methyltetrahydropteroyltriglutamate--homocysteine methyltransferase: metE (WS0269), metE (WS1831).

Reaction sequence 14 (genes listed for only part of it)
1. Glycerone phosphate <=> D-Glyceraldehyde 3-phosphate. D-Glyceraldehyde 3-phosphate <=> Glycerone phosphate (R01015, EC 5.3.1.1). Catalysed by triosephosphate isomerase (TIM): TPIA (WS0424).
2. D-Glyceraldehyde 3-phosphate <=> 3-Phospho-D-glyceroyl phosphate. D-Glyceraldehyde 3-phosphate + Orthophosphate + NAD+ <=> 3-Phospho-D-glyceroyl phosphate + NADH + H+ (R01061, EC 1.2.1.12). Catalysed by glyceraldehyde 3-phosphate dehydrogenase (phosphorylating): GAPA (WS0345), GAP_2 (WS1026).
3. 3-Phospho-D-glyceroyl phosphate <=> 3-Phospho-D-glycerate. ATP + 3-Phospho-D-glycerate <=> ADP + 3-Phospho-D-glyceroyl phosphate (R01512, EC 2.7.2.3). Catalysed by phosphoglycerate kinase: PGK (WS1030).
4. 3-Phospho-D-glycerate <=> 2-Phospho-D-glycerate. 2-Phospho-D-glycerate <=> 3-Phospho-D-glycerate (R01518, EC 5.4.2.12). Catalysed by 2,3-bisphosphoglycerate-independent phosphoglycerate mutase: PGM (WS2039).
5. 2-Phospho-D-glycerate <=> Phosphoenolpyruvate. 2-Phospho-D-glycerate <=> Phosphoenolpyruvate + H2O (R00658, EC 4.2.1.11). Catalysed by enolase 1/2/3: WS1494.
6. Phosphoenolpyruvate => Pyruvate. Reaction R00200. No gene is listed for this step.

Reaction sequence 15
1. Chorismate <=> Prephenate (R01715, EC 5.4.99.5). Catalysed by chorismate mutase / prephenate dehydratase: PHEA (WS0332).
2. Prephenate => 3-(4-Hydroxyphenyl)pyruvate. Prephenate + NAD+ <=> 3-(4-Hydroxyphenyl)pyruvate + CO2 + NADH + H+ (R01728, EC 1.3.1.12). Catalysed by prephenate dehydrogenase: tyrA (WS0348).
3. 3-(4-Hydroxyphenyl)pyruvate => L-Tyrosine. L-Tyrosine + 2-Oxoglutarate <=> 3-(4-Hydroxyphenyl)pyruvate + L-Glutamate (R00734, EC 2.6.1.1, 2.6.1.9). Catalysed by aspartate aminotransferase: ASPB (WS0310); histidinol-phosphate aminotransferase: HISC.

Reaction sequence 16 (genes listed for only part of it)
1. Pyruvate => (R)-2-Methylmalate. Reaction R07399. No gene is listed for this step.
2. (R)-2-Methylmalate => 2-Methylmaleate. (R)-2-Methylmalate <=> 2-Methylmaleate + H2O (R03896, EC 4.2.1.35). Catalysed by 3-isopropylmalate/(R)-2-methylmalate dehydratase large subunit: WS0559; 3-isopropylmalate/(R)-2-methylmalate dehydratase small subunit: LEUD-1 (WS1812).
3. 2-Methylmaleate => D-erythro-3-Methylmalate. 2-Methylmaleate + H2O <=> D-erythro-3-Methylmalate (R03898, EC 4.2.1.35). Catalysed by 3-isopropylmalate/(R)-2-methylmalate dehydratase large subunit: WS0559; 3-isopropylmalate/(R)-2-methylmalate dehydratase small subunit: LEUD-1.
4. D-erythro-3-Methylmalate => 2-Oxobutanoate. 2-Oxobutanoate + CO2 + NADH + H+ <=> D-erythro-3-Methylmalate + NAD+ (R00994, EC 1.1.1.85). Catalysed by 3-isopropylmalate dehydrogenase: WS1813.

Reaction sequence 17 (genes listed for only part of it)
1. 3-Phospho-D-glycerate <=> 3-Phosphonooxypyruvate. 3-Phospho-D-glycerate + NAD+ <=> 3-Phosphonooxypyruvate + NADH + H+ (R01513, EC 1.1.1.95). Catalysed by D-3-phosphoglycerate dehydrogenase / 2-oxoglutarate reductase: SERA (WS1313).
2. 3-Phosphonooxypyruvate <=> O-Phospho-L-serine. Reaction R04173. No gene is listed for this step.
3. O-Phospho-L-serine => L-Serine. O-Phospho-L-serine + H2O <=> L-Serine + Orthophosphate (R00582, EC 3.1.3.3). Catalysed by phosphoserine phosphatase: SERB (WS2081).

Reaction sequence 18 (genes listed for only part of it)
1. D-Ribulose 5-phosphate + Formaldehyde <=> D-arabino-Hex-3-ulose 6-phosphate. Reaction R05338. No gene is listed for this step.
2. D-arabino-Hex-3-ulose 6-phosphate <=> D-Fructose 6-phosphate. Reaction R05339. No gene is listed for this step.
3. D-Fructose 6-phosphate <=> D-Fructose 1,6-bisphosphate. ATP + D-Fructose 6-phosphate <=> ADP + D-Fructose 1,6-bisphosphate (R00756, EC 2.7.1.11). Catalysed by 6-phosphofructokinase 1: ftsI (WS1028).
4. D-Fructose 1,6-bisphosphate <=> D-Glyceraldehyde 3-phosphate. D-Fructose 1,6-bisphosphate <=> Glycerone phosphate + D-Glyceraldehyde 3-phosphate (R01068, EC 4.1.2.13). Catalysed by fructose-bisphosphate aldolase, class II: WS1280.

Further reactions
  L-Threonine => 2-Oxobutanoate. L-Threonine <=> 2-Oxobutanoate + Ammonia (R00996, EC 4.3.1.19). Catalysed by threonine dehydratase: ILVA (WS0132).
  L-Methionine => S-Adenosyl-L-methionine. Orthophosphate + Diphosphate + S-Adenosyl-L-methionine <=> ATP + L-Methionine + H2O (R00177, EC 2.5.1.6). Catalysed by S-adenosylmethionine synthetase: metX (WS1994).
  S-Ribosyl-L-homocysteine => L-Homocysteine. S-Ribosyl-L-homocysteine <=> (S)-4,5-Dihydroxypentane-2,3-dione + L-Homocysteine (R01291, EC 4.4.1.21). Catalysed by S-ribosylhomocysteine lyase: WS2126.
  Prephenate => Phenylpyruvate. Prephenate <=> Phenylpyruvate + H2O + CO2 (R01373, EC 4.2.1.51). Catalysed by chorismate mutase / prephenate dehydratase: PHEA.
  Phenylpyruvate => L-Phenylalanine. L-Phenylalanine + 2-Oxoglutarate <=> Phenylpyruvate + L-Glutamate (R00694, EC 2.6.1.1, 2.6.1.9). Catalysed by aspartate aminotransferase: ASPB; histidinol-phosphate aminotransferase: HISC.
  L-Arogenate => L-Phenylalanine. L-Arogenate <=> L-Phenylalanine + H2O + CO2 (R00691, EC 4.2.1.51). Catalysed by chorismate mutase / prephenate dehydratase: PHEA.
  D-Ribose 5-phosphate => 5-Phospho-alpha-D-ribose 1-diphosphate. ATP + D-Ribose 5-phosphate <=> AMP + 5-Phospho-alpha-D-ribose 1-diphosphate (R01049, EC 2.7.6.1). Catalysed by ribose-phosphate pyrophosphokinase: PRSA (WS1635).
  L-Aspartate 4-semialdehyde => L-2,4-Diaminobutanoate. L-Glutamate + L-Aspartate 4-semialdehyde <=> 2-Oxoglutarate + L-2,4-Diaminobutanoate (R06977, EC 2.6.1.76). Catalysed by diaminobutyrate-2-oxoglutarate transaminase: WS0855.
  Pyruvate => Oxaloacetate. ATP + Pyruvate + HCO3- <=> ADP + Orthophosphate + Oxaloacetate (R00344, EC 6.4.1.1). Catalysed by pyruvate carboxylase subunit A: PYCA (WS1289); pyruvate carboxylase subunit B: WS0565.
  3-Methyl-2-oxobutanoic acid => alpha-Isopropylmalate. alpha-Isopropylmalate + CoA <=> Acetyl-CoA + 3-Methyl-2-oxobutanoic acid + H2O (R01213, EC 2.3.3.13). Catalysed by 2-isopropylmalate synthase: LEUA (WS0624), WS1579.
  alpha-Isopropylmalate => (2R,3S)-3-Isopropylmalate. (2R,3S)-3-Isopropylmalate <=> alpha-Isopropylmalate (R10170, EC 4.2.1.33). Catalysed by 3-isopropylmalate/(R)-2-methylmalate dehydratase large subunit: WS0559; 3-isopropylmalate/(R)-2-methylmalate dehydratase small subunit: LEUD-1.
  (2R,3S)-3-Isopropylmalate => 4-Methyl-2-oxopentanoate. (2R,3S)-3-Isopropylmalate + NAD+ <=> 4-Methyl-2-oxopentanoate + CO2 + NADH + H+ (R10052, EC 1.1.1.85). Catalysed by 3-isopropylmalate dehydrogenase: WS1813.
  L-Aspartate <=> Oxaloacetate. L-Aspartate + 2-Oxoglutarate <=> Oxaloacetate + L-Glutamate (R00355, EC 2.6.1.1). Catalysed by aspartate aminotransferase: ASPB.
  L-Aspartate => L-Asparagine. ATP + L-Aspartate + L-Glutamine + H2O <=> AMP + Diphosphate + L-Asparagine + L-Glutamate (R00578, EC 6.3.5.4). Catalysed by asparagine synthase (glutamine-hydrolysing): WBPS (WS0042), glmS (WS0046), WBFR (WS2185), PAB1605 (WS2192).
  L-Glutamate => L-Glutamine. ATP + L-Glutamate + Ammonia <=> ADP + Orthophosphate + L-Glutamine (R00253, EC 6.3.1.2). Catalysed by glutamine synthetase: GLNA (WS2124).
  L-Glutamine => L-Glutamate. 2 L-Glutamate + NADP+ <=> L-Glutamine + 2-Oxoglutarate + NADPH + H+ (R00114, EC 1.4.1.13). Catalysed by glutamate synthase (NADPH) large chain: WS1202; glutamate synthase (NADPH) small chain: gltD (WS1201).
  Glycine <=> L-Serine. 5,10-Methylenetetrahydrofolate + Glycine + H2O <=> Tetrahydrofolate + L-Serine (R00945, EC 2.1.2.1). Catalysed by glycine hydroxymethyltransferase: GLYA3 (WS0085).
  L-Serine => Pyruvate. L-Serine <=> Pyruvate + Ammonia (R00220, EC 4.3.1.19). Catalysed by threonine dehydratase: ILVA.
  (S)-1-Pyrroline-5-carboxylate => L-Proline. L-Proline + NAD+ <=> (S)-1-Pyrroline-5-carboxylate + NADH + H+ (R01248, EC 1.5.1.2). Catalysed by pyrroline-5-carboxylate reductase: PROC.
  O-Phospho-L-serine => L-Cysteine. O-Phospho-L-serine + Hydrogen sulfide <=> L-Cysteine + Orthophosphate (R07274, EC 2.5.1.47). Catalysed by cysteine synthase: WS1188.
  L-Histidinol => L-Histidine. L-Histidinol + 2 NAD+ + H2O <=> L-Histidine + 2 NADH + 2 H+ (R01158, EC 1.1.1.23). Catalysed by histidinol dehydrogenase: HISD.
  L-Leucine <=> 4-Methyl-2-oxopentanoate. L-Leucine + 2-Oxoglutarate <=> 4-Methyl-2-oxopentanoate + L-Glutamate (R01090, EC 2.6.1.42). Catalysed by branched-chain amino acid aminotransferase: ILVE.

This pathway is Biosynthesis of amino acids - Wolinella succinogenes.
KEGG pathway wsu01230
Class: Pathway map

This map presents a modular architecture of the biosynthesis pathways of twenty amino acids, which may be viewed as consisting of the core part and its extensions. The core part is the KEGG module for conversion of three-carbon compounds from glyceraldehyde-3P to pyruvate, together with the pathways around serine and glycine. This KEGG module is the most conserved one in the KEGG MODULE database and is found in almost all the completely sequenced genomes. The extensions are the pathways containing the reaction modules RM001, RM033, RM032, and RM002 for biosynthesis of branched-chain amino acids (left) and basic amino acids (bottom), and the pathways for biosynthesis of histidine and aromatic amino acids (top right). It is interesting to note that the so-called essential amino acids that cannot be synthesized in human and other organisms generally appear in these extensions. Furthermore, the bottom extension of basic amino acids appears to be most divergent containing multiple pathways for lysine biosynthesis and multiple gene sets for arginine biosynthesis.

Modules complete in this genome
  Valine/isoleucine biosynthesis, pyruvate => valine / 2-oxobutanoate => isoleucine (M00019)
  Cysteine biosynthesis, serine => cysteine (M00021)
  Shikimate pathway, phosphoenolpyruvate + erythrose-4P => chorismate (M00022)
  Tryptophan biosynthesis, chorismate => tryptophan (M00023)
  Histidine biosynthesis, PRPP => histidine (M00026)
  Ornithine biosynthesis, glutamate => ornithine (M00028)
  Ectoine biosynthesis, aspartate => ectoine (M00033)
  Citrate cycle, first carbon oxidation, oxaloacetate => 2-oxoglutarate (M00010)
  PRPP biosynthesis, ribose-5P => PRPP (M00005)
  Pentose phosphate pathway, non-oxidative phase, fructose-6P => ribose-5P (M00007)
  Proline biosynthesis, glutamate => proline (M00015)
  Lysine biosynthesis, succinyl-DAP pathway, aspartate => lysine (M00016)
  Threonine biosynthesis, aspartate => homoserine => threonine (M00018)
  Isoleucine biosynthesis, threonine => 2-oxobutanoate => isoleucine (M00570)
  Leucine biosynthesis, 2-oxoisovalerate => 2-oxoisocaproate (M00432)
  Arginine biosynthesis, ornithine => arginine (M00844)
